# Mismatch repair - Mycoplasmoides pneumoniae M129
KEGG pathway mpn03430
Organism: Mycoplasmoides pneumoniae M129 (Prokaryotes > Bacteria > Mycoplasmatota > Mycoplasmoides)
Projected from a reference pathway through KEGG orthologs, so not all of it need apply to this organism.
Class: Genetic Information Processing > Replication and repair

[Genes]
* mutB1 (MPN_341): DNA helicase II [K03657; EC 5.6.2.4]
* pcrA (MPN_340): DNA helicase II [K03657; EC 5.6.2.4]
* ssb (MPN_229): single-stranded DNA binding protein [K03111]
* dnaE (MPN_378): DNA polymerase III alpha subunit [K02337; EC 2.7.7.7]
* polC (MPN_034): DNA polymerase III (dnaE) alpha chain [K03763; EC 2.7.7.7]
* dnaN (MPN_001): DNA polymerase III beta subunit [K02338; EC 2.7.7.7]
* dnaX (MPN_618): DnaX [K02343; EC 2.7.7.7]
* MPN_450: conserved hypothetical protein [K02340; EC 2.7.7.7]
* holB (MPN_007): DNA-polymerase-like protein [K02341; EC 2.7.7.7]
* lig (MPN_357): DNA ligase [K01972; EC 6.5.1.2]
